One subsystem of AGORA2 Moraxella catarrhalis 12P80B1, a genome-scale metabolic model of Moraxella catarrhalis 12P80B1, version 2.01: 12 reactions and 12 genes.
Reactions are grouped by the subsystem they have in other AGORA2 strains.

1. L-aspartate oxidase, EC 1.4.3.16
   L-aspartate + H2O + O2 -> Hydrogen peroxide + Ammonium + Oxaloacetate  (cytoplasm)
   Genes: E9O_07533 or E9O_07528
   MetaNetX MNXR81763

2. L-aspartate oxidase, EC 1.4.3.16
   L-aspartate + Fumarate -> H+ + Iminoaspartate + Succinate  (cytoplasm)

3. quinolinate synthase, EC 4.1.99.-
   Dihydroxyacetone phosphate + Iminoaspartate -> 2 H2O + phosphate + quinolinate(2-)  (cytoplasm)
   Genes: 857577.3.1535.peg
   MetaNetX MNXR84092

4. Nicotinate-Nucleotide Diphosphorylase (Carboxylating), EC 2.4.2.19
   2 H+ + 5-Phospho-alpha-D-ribose 1-diphosphate + quinolinate(2-) -> CO2 + Nicotinate D-ribonucleotide + Diphosphate  (cytoplasm)
   Genes: 857577.3.1537.peg
   Rhea 12736; KEGG R03348; MetaNetX MNXR101980

5. Nicotinate-Nucleotide Adenylyltransferase, EC 2.7.7.1, 2.7.7.18
   ATP + H+ + Nicotinate D-ribonucleotide -> Deamino-NAD+ + Diphosphate  (cytoplasm)
   Genes: 857577.3.1831_4.peg or 857577.3.665_6.peg
   Rhea 22863; KEGG R03005; MetaNetX MNXR101978

6. NAD synthase (nh3), EC 6.3.1.5, 6.3.5.1
   ATP + Deamino-NAD+ + Ammonium -> AMP + H+ + NAD+ + Diphosphate  (cytoplasm)
   Genes: 857577.3.133.peg
   Rhea 21191; KEGG R00189; MetaNetX MNXR101897

7. NAD Synthase (Glutamine-Hydrolysing), EC 6.3.5.1
   ATP + Deamino-NAD+ + L-glutamine + H2O -> AMP + L-glutamate + H+ + NAD+ + Diphosphate  (cytoplasm)
   Genes: E9O_00639 or E9O_00634
   Rhea 24387; KEGG R00257; MetaNetX MNXR97678

8. Nicotinate-nucleotide dimethylbenzimidazole phosphoribosyltransferase, EC 2.4.2.21
   5,6-Dimethylbenzimidazole + Nicotinate D-ribonucleotide -> N1-(5-Phospho-alpha-D-ribosyl)-5,6-dimethylbenzimidazole + H+ + Nicotinate  (cytoplasm)
   MetaNetX MNXR3837

9. NAPRTase, EC 2.4.2.11
   H+ + Nicotinate + 5-Phospho-alpha-D-ribose 1-diphosphate -> Nicotinate D-ribonucleotide + Diphosphate  (cytoplasm)
   Genes: E9O_08242
   MetaNetX MNXR101910

10. L-aspartate oxidase, EC 1.4.3.16
   L-aspartate + O2 -> Hydrogen peroxide + H+ + Iminoaspartate  (cytoplasm)
   Genes: 857577.3.1533.peg
   MetaNetX MNXR81767

11. NAD Kinase, EC 2.7.1.23
   ATP + NAD+ -> ADP + H+ + NADP+  (cytoplasm)
   Genes: E9O_06111
   Rhea 18632; KEGG R00104; MetaNetX MNXR101882

12. NAD kinase (dTTP), EC 2.7.1.23
   dTTP + NAD+ -> dTDP + H+ + NADP+  (cytoplasm)
   Genes: E9O_06111
   MetaNetX MNXR94325

Genes: E9O_07533, E9O_07528, 857577.3.1533.peg, E9O_06111, 857577.3.133.peg, E9O_00639, E9O_00634, E9O_08242, 857577.3.1831_4.peg, 857577.3.665_6.peg, 857577.3.1537.peg, 857577.3.1535.peg

Subsystem: NAD metabolism